One subsystem of 28037.232 (emmamglass/PATHGENN), a genome-scale metabolic model of Streptococcus mitis: 14 reactions and 9 genes.
The model file names no subsystems; reactions are grouped by the subsystem or pathway that their identifiers have in BiGG, VMH, KEGG or MetaCyc, so a group may be only a fragment of its pathway.
Identifiers like std:SPPN_02425 are KEGG genes, often of other species, which seem to stand in for this genome's matching genes.

- Dihydroneopterin <=> Glycolaldehyde + 6-hydroxymethyl dihydropterin in the cytosol. Dihydroneopterin Aldolase (EC 4.1.2.25), encoded by std:SPPN_02425.
- 6-hydroxymethyl dihydropterin + ATP <=> 2-Amino-4-hydroxy-6-hydroxymethyl-7-8-dihydropteridinediphosphate + AMP + 2 H+ in the cytosol. 2-amino-4-hydroxy-6-hydroxymethyldihydropteridine diphosphokinase (EC 2.7.6.3), encoded by std:SPPN_02425.
- ABEE + 2-Amino-4-hydroxy-6-hydroxymethyl-7-8-dihydropteridinediphosphate => PPi + Dihydropteroate in the cytosol. (2-amino-4-hydroxy-7,8-dihydropteridin-6-yl)methyl-diphosphate:4-aminobenzoate 2-amino-4-hydroxydihydropteridine-6-methenyltransferase (EC 2.5.1.15), encoded by spnn:T308_01430.
- Dihydropteroate + ATP + L-Glutamate => ADP + Phosphate + H+ + Dihydrofolate in the cytosol. 7,8-dihydrofolate synthetase (EC 6.3.2.12, 6.3.2.17), encoded by std:SPPN_02415 or sgw:D7D53_09850.
- ABEE + 6-hydroxymethyl dihydropterin <=> H2O + Dihydropteroate in the cytosol. 2-Amino-4-hydroxy-6-hydroxymethyl-7,8-dihydropteridine:4- (EC 2.5.1.15), encoded by spnn:T308_01430.
- H2O + GTP => Formamidopyrimidine nucleoside triphosphate + H+ in the cytosol. Gtp 8,9-Hydrolase (EC 3.5.4.16), encoded by fva:FV113G1_34140 or strn:SNAG_0295.
- H2O + Formamidopyrimidine nucleoside triphosphate <=> 2,5-Diaminopyrimidine nucleoside triphosphate + Formate + H+ in the cytosol. Formamidopyrimidine Nucleoside Triphosphate Amidohydrolase (EC 3.5.4.16), encoded by fva:FV113G1_34140 or strn:SNAG_0295.
- 2,5-Diaminopyrimidine nucleoside triphosphate <=> 2,5-Diamino-6-(5'-triphosphoryl-3',4'-trihydroxy-2'-oxopentyl)- amino-4-oxopyrimidine in the cytosol. 2,5-Diaminopyrimidine Nucleoside Triphosphate Mutase (EC 3.5.4.16), encoded by fva:FV113G1_34140 or strn:SNAG_0295.
- 2,5-Diamino-6-(5'-triphosphoryl-3',4'-trihydroxy-2'-oxopentyl)- amino-4-oxopyrimidine => 7,8-Dihydroneopterin 3'-triphosphate + H2O in the cytosol. 2-Amino-4-Hydroxy-6-(Erythro-1,2,3-Trihydroxypropyl) Dihydropteridine Triphosphate Hydrolase (EC 3.5.4.16), encoded by fva:FV113G1_34140 or strn:SNAG_0295.
- 7,8-Dihydroneopterin 3'-triphosphate <=> Triphosphate + 6-Pyruvoyltetrahydropterin in the cytosol. 2-Amino-4-Hydroxy-6-(Erythro-1,2,3-Trihydroxypropyl) Dihydropteridine Triphosphate Lyase (EC 4.2.3.12), encoded by std:SPPN_09465.
- H2O + 7,8-Dihydroneopterin 3'-triphosphate <=> 2-amino-4-oxo-3,4,5,6,7,8-hexahydropteridine-6-carboxylate + H+ + Acetaldehyde + Triphosphate in the cytosol. 7,8-Dihydroneopterin 3'-Triphosphate Acetaldehyde-Lyase (6-Carboxy-5,6,7,8-Tetrahydropterin And Triphosphate-Forming) (EC 4.1.2.50), encoded by std:SPPN_09465.
- 2-amino-4-oxo-4,7-dihydro-3H-pyrrolo[2,3-d]pyrimidine-5-carboxylate + ATP + NH3 => 7-Cyano-7-deazaguanine + H2O + ADP + Phosphate + H+ in the cytosol. 7-carboxy-7-carbaguanine:ammonia ligase (ADP-forming) (EC 6.3.4.20), encoded by sgw:D7D53_06345.
- L-Glutamine + Chorismate <=> ADC + L-Glutamate in the cytosol. Aminodeoxychorismate Synthase (EC 2.6.1.85), encoded by spx:SPG_0606.
- ADC => Pyruvate + H+ + ABEE in the cytosol. Aminodeoxychorismate Lyase (EC 4.1.3.38), encoded by spx:SPG_0606.

Subsystem: Folate biosynthesis